L-isoleucine biosynthesis II in an organism or community that the file does not name
Subsystem of GCA_000297775.1 (dienerlab/2026_strain_course), a genome-scale metabolic model of an organism or community that the file does not name. It holds 10 reactions and 6 genes.

reaction | equation | compartment | EC | gene rule | PMID
L-Leucine:2-oxoglutarate aminotransferase | 2-Oxoglutarate + L-Leucine ⇌ L-Glutamate + 4MOP | cytosol | 2.6.1.6, 2.6.1.42 | JH815513_1_412 | -
L-Valine:2-oxoglutarate aminotransferase | 2-Oxoglutarate + L-Valine ⇌ L-Glutamate + 3-Methyl-2-oxobutanoate | cytosol | 2.6.1.6, 2.6.1.42 | JH815513_1_412 | -
L-Isoleucine:2-oxoglutarate aminotransferase | 2-Oxoglutarate + L-Isoleucine ⇌ L-Glutamate + 3MOP | cytosol | 2.6.1.6, 2.6.1.42 | JH815513_1_412 | -
2,3-Dihydroxy-3-methylbutanoate hydro-lyase | 2,3-Dihydroxy-isovalerate → H2O + 3-Methyl-2-oxobutanoate | cytosol | 4.2.1.9 | JH815515_1_17 | -
(R)-2-Methylmalate hydro-lyase | D-Citramalate ⇌ H2O + Citraconate | cytosol | 4.2.1.35 | (JH815513_1_109 or JH815516_1_24) and JH815516_1_25 | -
rxn02751 | H2O + Citraconate ⇌ D-erythro-3-Methylmalate | cytosol | - | (JH815513_1_109 or JH815516_1_24) and JH815516_1_25 | -
(2R,3S)-3-methylmalate:NAD+ oxidoreductase | NAD + D-erythro-3-Methylmalate → NADH + CO2 + 2-Oxobutyrate | cytosol | 1.1.1.85 | JH815516_1_23 | -
(R)-2,3-Dihydroxy-3-methylpentanoate hydro-lyase | 2,3-Dihydroxy-3-methylvalerate → H2O + 3MOP | cytosol | 4.2.1.9 | JH815515_1_17 | -
dihydroxy-acid dehydratase (2,3-dihydroxy-3-methylpentanoate) | 2,3-Dihydroxy-3-methylvalerate → H2O + (R)-2-Oxo-3-methylpentanoate | cytosol | 4.2.1.9 | JH815515_1_17 | -
(R)-2,3-Dihydroxy-3-methylbutanoate hydro-lyase | (2R)-2,3-dihydroxy-3-methylbutanoate → H2O + 3-Methyl-2-oxobutanoate | cytosol | 4.2.1.9 | JH815515_1_17 | -